PWY-8404 in an organism or community that the file does not name
Subsystem of filtered-Reactions.tbl (DriesClose/Validation-PaRMMoSaHN), a genome-scale metabolic model of an organism or community that the file does not name. It holds 19 reactions and 9 genes.

reaction | equation | compartment | EC | gene rule | PMID
2-phospho-D-glycerate hydro-lyase (phosphoenolpyruvate-forming) | 2-Phospho-D-glycerate <-> H2O + Phosphoenolpyruvate | cytosol | 4.2.1.11 | MAHDIM_02005 or MAHDIM_03710 | -
ATP:pyruvate 2-O-phosphotransferase | H+ + ADP + Phosphoenolpyruvate -> Pyruvate + ATP | cytosol | 2.7.1.40 | MAHDIM_07585 | -
GTP:pyruvate 2-O-phosphotransferase | H+ + Phosphoenolpyruvate + GDP -> Pyruvate + GTP | cytosol | 2.7.1.40 | MAHDIM_07585 | -
CTP:pyruvate 2-O-phosphotransferase | H+ + Phosphoenolpyruvate + CDP -> Pyruvate + CTP | cytosol | 2.7.1.40 | MAHDIM_07585 | -
UTP:pyruvate 2-O-phosphotransferase | H+ + UDP + Phosphoenolpyruvate -> Pyruvate + UTP | cytosol | 2.7.1.40 | MAHDIM_07585 | -
ITP:pyruvate 2-O-phosphotransferase | H+ + Phosphoenolpyruvate + IDP -> Pyruvate + ITP | cytosol | 2.7.1.40 | MAHDIM_07585 | -
dATP:pyruvate 2-O-phosphotransferase | H+ + Phosphoenolpyruvate + dADP -> Pyruvate + dATP | cytosol | 2.7.1.40 | MAHDIM_07585 | -
dGTP:pyruvate 2-O-phosphotransferase | H+ + Phosphoenolpyruvate + dGDP -> Pyruvate + dGTP | cytosol | 2.7.1.40 | MAHDIM_07585 | -
NTP:pyruvate O2-phosphotransferase | H+ + Phosphoenolpyruvate + NDP -> Pyruvate + NTP | cytosol | 2.7.1.40 | MAHDIM_07585 | -
D-fructose-1,6-bisphosphate D-glyceraldehyde-3-phosphate-lyase (glycerone-phosphate-forming) | D-fructose-1,6-bisphosphate <-> Glycerone-phosphate + Glyceraldehyde3-phosphate | cytosol | 4.1.2.13, 4.1.2.7 | MAHDIM_11065 | -
D-glyceraldehyde-3-phosphate aldose-ketose-isomerase | Glyceraldehyde3-phosphate <-> Glycerone-phosphate | cytosol | 5.3.1.1 | MAHDIM_06465 | -
Sedoheptulose 1,7-bisphosphate D-glyceraldehyde-3-phosphate-lyase | Sedoheptulose 1,7-bisphosphate <-> Glycerone-phosphate + D-Erythrose4-phosphate | cytosol | 4.1.2.13, 4.1.2.7 | MAHDIM_11065 | -
D-Fructose 1-phosphate D-glyceraldehyde-3-phosphate-lyase | D-fructose-1-phosphate <-> Glycerone-phosphate + D-Glyceraldehyde | cytosol | 4.1.2.13, 4.1.2.7 | MAHDIM_11065 | -
beta-D-fructose-1,6-bisphosphate D-glyceraldehyde-3-phosphate-lyase (glycerone-phosphate-forming) | 1,6-di-O-phosphonato-beta-D-fructofuranose <-> Glycerone-phosphate + Glyceraldehyde3-phosphate | cytosol | 4.1.2.13, 4.1.2.7 | MAHDIM_11065 | -
D-Glyceraldehyde-3-phosphate:NAD+ oxidoreductase(phosphorylating) | Phosphate + NAD + Glyceraldehyde3-phosphate <-> H+ + NADH + 1,3-Bisphospho-D-glycerate | cytosol | 1.2.1.12 | MAHDIM_03160 or MAHDIM_12715 | -
ATP:3-phospho-D-glycerate 1-phosphotransferase | ATP + 3-Phosphoglycerate <-> ADP + 1,3-Bisphospho-D-glycerate | cytosol | 2.7.2.3 | MAHDIM_01840 | -
2,3-bisphospho-D-glycerate 2-phosphohydrolase | H2O + DPG -> Phosphate + 2 H+ + 3-Phosphoglycerate | cytosol | 5.4.2.11, 3.1.3.13 | MAHDIM_02330 | -
2-Phospho-D-glycerate 2,3-phosphomutase | 2-Phospho-D-glycerate <-> 3-Phosphoglycerate | cytosol | 5.4.2.11, 3.1.3.13 | MAHDIM_02330 | -
3-Phospho-D-erythronate hydro-lyase | 3-Phospho-D-erythronate <-> H2O + Phosphoenol-4-deoxy-3-tetrulosonate | cytosol | 4.2.1.11 | MAHDIM_02005 or MAHDIM_03710 | -

Genes: MAHDIM_07585, MAHDIM_02005, MAHDIM_03710, MAHDIM_06465, MAHDIM_03160, MAHDIM_12715, MAHDIM_11065, MAHDIM_01840, MAHDIM_02330